A KEGG organism pathway
Organism: Microbacterium sp. BDGP8 (Prokaryotes > Bacteria > Actinomycetota > Microbacterium)
Genes are placed on KEGG's reference pathway by orthology. The organism may not use every step.
Only part of this genome's gene assignments is listed here.

[Reactions]
* Glutathione => Glutathione disulfide. Hydrogen peroxide + 2 Glutathione <=> Glutathione disulfide + 2 H2O (R00274, EC 1.11.1.9). Catalysed by glutathione peroxidase: P6897_06475.
* Cys-Gly => Glycine + L-Cysteine. Cys-Gly + H2O <=> L-Cysteine + Glycine (R00899, EC 3.4.11.2). Catalysed by aminopeptidase N: pepN (P6897_06765), pepN (P6897_08030).
* R-S-Cysteinylglycine => S-Substituted L-cysteine + Glycine. R-S-Cysteinylglycine + H2O <=> S-Substituted L-cysteine + Glycine (R04951, EC 3.4.11.2). Catalysed by aminopeptidase N: pepN.
* NADP+ => NADPH. 6-Phospho-D-gluconate + NADP+ <=> D-Ribulose 5-phosphate + CO2 + NADPH + H+ (R01528, EC 1.1.1.44). Catalysed by 6-phosphogluconate dehydrogenase: gndA (P6897_09365).
* NADP+ => NADPH. beta-D-Glucose 6-phosphate + NADP+ <=> D-Glucono-1,5-lactone 6-phosphate + NADPH + H+ (R02736, EC 1.1.1.363, 1.1.1.49). Catalysed by glucose-6-phosphate 1-dehydrogenase: zwf (P6897_06305).

This pathway is Glutathione metabolism - Microbacterium sp. BDGP8.
KEGG pathway mibd00480
Class: Metabolism > Metabolism of other amino acids
